Secondary Metabolites: Histidine Biosynthesis (SMP0452333)

Organism: Parabacteroides goldsteinii dnLKV18
Category: Metabolite Pathway / Metabolic
Propagated by homology from SMP0001000

Summary
Histidine biosynthesis starts with a product of PRPP biosynthesis pathway, phosphoribosyl pyrophosphate which interacts with a hydrogen ion through an ATP phosphoribosyltransferase resulting in an pyrophosphate and a phosphoribosyl-ATP. The phosphoribosyl-ATP interacts with water through a phosphoribosyl-AMP cyclohydrolase / phosphoribosyl-ATP pyrophosphatase resulting in the release of pyrophosphate, hydrogen ion and a phosphoribosyl-AMP. The same enzyme proceeds to interact with phosphoribosyl-AMP and water resulting in a 1-(5'-Phosphoribosyl)-5-amino-4-imidazolecarboxamide. The product is then isomerized by a N-(5'-phospho-L-ribosyl-formimino)-5-amino-1-(5'-phosphoribosyl)-4-imidazolecarboxamide isomerase resulting in a PhosphoribosylformiminoAICAR-phosphate, which reacts with L-glutamine through an imidazole glycerol phosphate synthase resulting in a L-glutamic acid, hydrogen ion, 5-aminoimidazole-4-carboxamide and a D-erythro-imidazole-glycerol-phosphate. D-erythro-imidazole-glycerol-phosphate reacts with a imidazoleglycerol-phosphate dehydratase / histidinol-phosphatase, dehydrating the compound and resulting in a imidazole acetol-phosphate. Next, imidazole acetol-phosphate reacts with L-glutamic acid through a histidinol-phosphate aminotransferase, releasing oxoglutaric acid and L-histidinol-phosphate. The latter compound interacts with water and a imidazoleglycerol-phosphate dehydratase / histidinol-phosphatase resulting in L-histidinol and phosphate. L-histidinol interacts with a NAD-driven histidinol dehydrogenase resulting in a Histidinal. Histidinal in turn reacts with water in a NAD driven histidinal dehydrogenase resulting in L-Histidine. L-Histidine then represses ATP phosphoribosyltransferase, regulation its own biosynthesis.